# Biosynthesis of nucleotide sugars - Prevotella communis
KEGG pathway pcou01250
Organism: Prevotella communis (Prokaryotes > Bacteria > Bacteroidota > Prevotella)
The steps and any description are KEGG's general ones. This genome's genes are matched to them by orthology.
Class: Pathway map

CMP-KDO biosynthesis, ribulose-5P => CMP-KDO (module M00063, complete in this genome):
(1) D-Ribulose 5-phosphate => D-Arabinose 5-phosphate. D-Arabinose 5-phosphate <=> D-Ribulose 5-phosphate (R01530, EC 5.3.1.13). Catalysed by arabinose-5-phosphate isomerase: L6468_04490.
(2) D-Arabinose 5-phosphate => 3-Deoxy-D-manno-octulosonate 8-phosphate. 3-Deoxy-D-manno-octulosonate 8-phosphate + Orthophosphate <=> Phosphoenolpyruvate + D-Arabinose 5-phosphate + H2O (R03254, EC 2.5.1.55). Catalysed by 2-dehydro-3-deoxyphosphooctonate aldolase (KDO 8-P synthase): kdsA (L6468_04495).
(3) 3-Deoxy-D-manno-octulosonate 8-phosphate => 3-Deoxy-D-manno-octulosonate. 3-Deoxy-D-manno-octulosonate 8-phosphate + H2O <=> 3-Deoxy-D-manno-octulosonate + Orthophosphate (R03350, EC 3.1.3.45). Catalysed by 3-deoxy-D-manno-octulosonate 8-phosphate phosphatase (KDO 8-P phosphatase): L6468_08365.
(4) 3-Deoxy-D-manno-octulosonate => CMP-3-deoxy-D-manno-octulosonate. CTP + 3-Deoxy-D-manno-octulosonate <=> Diphosphate + CMP-3-deoxy-D-manno-octulosonate (R03351, EC 2.7.7.38). Catalysed by 3-deoxy-manno-octulosonate cytidylyltransferase (CMP-KDO synthetase): kdsB (L6468_08435).

dTDP-L-Rha biosynthesis, Glc-1P => dTDP-L-Rha (module M00793, complete in this genome):
(1) D-Glucose 1-phosphate => dTDP-glucose. dTTP + D-Glucose 1-phosphate <=> Diphosphate + dTDP-glucose (R02328, EC 2.7.7.24). Catalysed by glucose-1-phosphate thymidylyltransferase: rfbA (L6468_00870), L6468_01035, rfbA (L6468_03810).
(2) dTDP-glucose => dTDP-4-oxo-6-deoxy-D-glucose. dTDP-glucose <=> dTDP-4-oxo-6-deoxy-D-glucose + H2O (R06513, EC 4.2.1.46). Catalysed by dTDP-glucose 4,6-dehydratase: rfbB (L6468_09440).
(3) dTDP-4-oxo-6-deoxy-D-glucose <=> dTDP-4-dehydro-beta-L-rhamnose (R06514, EC 5.1.3.13). Catalysed by dTDP-4-dehydrorhamnose 3,5-epimerase: rfbC (L6468_08465).
(4) dTDP-4-dehydro-beta-L-rhamnose => dTDP-L-rhamnose. dTDP-L-rhamnose + NADP+ <=> dTDP-4-dehydro-beta-L-rhamnose + NADPH + H+ (R02777, EC 1.1.1.133). Catalysed by dTDP-4-dehydrorhamnose reductase: rfbD (L6468_07600).

GDP-Man biosynthesis, Fru-6P => GDP-Man (module M01000, complete in this genome):
(1) D-Fructose 6-phosphate <=> D-Mannose 6-phosphate. D-Mannose 6-phosphate <=> D-Fructose 6-phosphate (R00772, EC 5.3.1.8). Catalysed by mannose-6-phosphate isomerase: L6468_11295.
(2) D-Mannose 6-phosphate <=> D-Mannose 1-phosphate (R01818, EC 5.4.2.8). Catalysed by phosphomannomutase: glmM (L6468_12815).
(3) D-Mannose 1-phosphate => GDP-mannose. GTP + D-Mannose 1-phosphate <=> Diphosphate + GDP-mannose (R00885, EC 2.7.7.13). Catalysed by mannose-1-phosphate guanylyltransferase: L6468_05170, L6468_14520.

GDP-L-Fuc biosynthesis, GDP-Man => GDP-L-Fuc (module M01016, complete in this genome):
(1) GDP-mannose => GDP-4-dehydro-6-deoxy-D-mannose. GDP-mannose <=> GDP-4-dehydro-6-deoxy-D-mannose + H2O (R00888, EC 4.2.1.47). Catalysed by GDPmannose 4,6-dehydratase: gmd (L6468_00725), gmd (L6468_05165).
(2) GDP-4-dehydro-6-deoxy-D-mannose => GDP-L-fucose. GDP-L-fucose + NADP+ <=> GDP-4-dehydro-6-deoxy-D-mannose + NADPH + H+ (R05692, EC 1.1.1.271). Catalysed by GDP-L-fucose synthase: L6468_00735, L6468_05160.

UDP-GlcA/GalA biosynthesis, UDP-Glc => UDP-GlcA => UDP-GalA (module M00999, complete in this genome):
(1) UDP-glucose => UDP-glucuronate. UDP-glucose + H2O + 2 NAD+ <=> UDP-glucuronate + 2 NADH + 2 H+ (R00286, EC 1.1.1.22). Catalysed by UDPglucose 6-dehydrogenase: L6468_08460.
(2) UDP-glucuronate <=> UDP-D-galacturonate (R01385, EC 5.1.3.6). Catalysed by UDP-glucuronate 4-epimerase: L6468_01025.

UDP-Galf biosynthesis, UDP-Glc => UDP-Galf (module M01004, complete in this genome):
(1) UDP-glucose <=> UDP-alpha-D-galactose (R00291, EC 5.1.3.2). Catalysed by UDP-glucose 4-epimerase: galE (L6468_08310).
(2) UDP-alpha-D-galactose <=> UDP-alpha-D-galactofuranose (R00505, EC 5.4.99.9). Catalysed by UDP-galactopyranose mutase: glf (L6468_08580).

GDP-L-Fuc biosynthesis, L-Fuc => GDP-L-Fuc (module M01001, complete in this genome):
(1) L-Fucose => L-Fucose 1-phosphate. ATP + L-Fucose <=> ADP + L-Fucose 1-phosphate (R03161, EC 2.7.1.52). Catalysed by fucokinase / fucose-1-phosphate guanylyltransferase: fkp (L6468_12135).
(2) L-Fucose 1-phosphate => GDP-L-fucose. GTP + L-Fucose 1-phosphate <=> Diphosphate + GDP-L-fucose (R01951, EC 2.7.7.30). Catalysed by fucokinase / fucose-1-phosphate guanylyltransferase: fkp.

UDP-MurNAc biosynthesis, Fru-6P => UDP-MurNAc (module M00995, partly present):
(1) D-Fructose 6-phosphate => D-Glucosamine 6-phosphate. L-Glutamine + D-Fructose 6-phosphate <=> L-Glutamate + D-Glucosamine 6-phosphate (R00768, EC 2.6.1.16). Catalysed by glutamine---fructose-6-phosphate transaminase (isomerizing): glmS (L6468_04075).
(2) D-Glucosamine 6-phosphate => alpha-D-Glucosamine 1-phosphate. Reaction R02060. No gene is listed for this step.
(3) alpha-D-Glucosamine 1-phosphate => N-Acetyl-alpha-D-glucosamine 1-phosphate. Reaction R05332. No gene is listed for this step.
(4) N-Acetyl-alpha-D-glucosamine 1-phosphate => UDP-N-acetyl-alpha-D-glucosamine. Reaction R00416. No gene is listed for this step.
(5) UDP-N-acetyl-alpha-D-glucosamine => UDP-N-acetyl-3-(1-carboxyvinyl)-D-glucosamine. Phosphoenolpyruvate + UDP-N-acetyl-alpha-D-glucosamine <=> UDP-N-acetyl-3-(1-carboxyvinyl)-D-glucosamine + Orthophosphate (R00660, EC 2.5.1.7). Catalysed by UDP-N-acetylglucosamine 1-carboxyvinyltransferase: murA (L6468_13140).
(6) UDP-N-acetyl-3-(1-carboxyvinyl)-D-glucosamine => UDP-N-acetylmuramate. UDP-N-acetylmuramate + NAD+ <=> UDP-N-acetyl-3-(1-carboxyvinyl)-D-glucosamine + NADH + H+ (R03191, EC 1.3.1.98). Catalysed by UDP-N-acetylmuramate dehydrogenase: murB (L6468_07570). Alternatively: UDP-N-acetylmuramate + NADP+ <=> UDP-N-acetyl-3-(1-carboxyvinyl)-D-glucosamine + NADPH + H+ (R03192, EC 1.3.1.98). Catalysed by UDP-N-acetylmuramate dehydrogenase: murB.

UDP-Glc biosynthesis, Glc => UDP-Glc (module M00549, partly present):
(1) alpha-D-Glucose => alpha-D-Glucose 6-phosphate. ATP + alpha-D-Glucose <=> ADP + alpha-D-Glucose 6-phosphate (R01786, EC 2.7.1.2). Catalysed by glucokinase: L6468_03735, L6468_07615.
(2) alpha-D-Glucose 6-phosphate => D-Glucose 1-phosphate. D-Glucose 1-phosphate <=> alpha-D-Glucose 6-phosphate (R00959, EC 5.4.2.2). Catalysed by phosphoglucomutase: L6468_08155.
(3) D-Glucose 1-phosphate => UDP-glucose. Reaction R00289. No gene is listed for this step.

GDP-DDmanHep biosynthesis, sedoheptulose-7P => GDP-DDmanHep (module M01028, partly present):
(1) Sedoheptulose 7-phosphate <=> D-glycero-alpha-D-manno-Heptose 7-phosphate (R09769, EC 5.3.1.28). Catalysed by D-sedoheptulose 7-phosphate isomerase: L6468_04000.
(2) D-glycero-alpha-D-manno-Heptose 7-phosphate => D-glycero-alpha-D-manno-Heptose 1,7-bisphosphate. D-glycero-alpha-D-manno-Heptose 7-phosphate + ATP <=> D-glycero-alpha-D-manno-Heptose 1,7-bisphosphate + ADP (R09770, EC 2.7.1.168). Catalysed by D-glycero-alpha-D-manno-heptose-7-phosphate kinase: L6468_04005.
(3) D-glycero-alpha-D-manno-Heptose 1,7-bisphosphate => D-glycero-alpha-D-manno-Heptose 1-phosphate. Reaction R09771. No gene is listed for this step.
(4) D-glycero-alpha-D-manno-Heptose 1-phosphate => GDP-D-glycero-alpha-D-manno-heptose. Reaction R09772. No gene is listed for this step.

Further reactions:
  Sedoheptulose 7-phosphate <=> D-glycero-beta-D-manno-Heptose 7-phosphate (R05645, EC 5.3.1.28). Catalysed by D-sedoheptulose 7-phosphate isomerase: L6468_04000.
  alpha-D-Galactose => alpha-D-Galactose 1-phosphate. ATP + alpha-D-Galactose <=> ADP + alpha-D-Galactose 1-phosphate (R01092, EC 2.7.1.6). Catalysed by galactokinase: L6468_01030, galK (L6468_09615).
  UDP-N-acetyl-alpha-D-glucosamine <=> UDP-N-acetyl-D-mannosamine (R00420, EC 5.1.3.14). Catalysed by UDP-N-acetylglucosamine 2-epimerase (non-hydrolysing): L6468_03485.
  alpha-D-Glucose 6-phosphate <=> D-Fructose 6-phosphate (R13199, EC 5.3.1.9). Catalysed by glucose-6-phosphate isomerase: L6468_11255.
  UDP-L-arabinose <=> UDP-L-arabinofuranose (R09009, EC 5.4.99.9). Catalysed by UDP-galactopyranose mutase: glf.
  D-Fructose => D-Fructose 6-phosphate. ATP + D-Fructose <=> ADP + D-Fructose 6-phosphate (R00760, EC 2.7.1.4). Catalysed by fructokinase: L6468_03020, L6468_14070.

Modules complete in this genome:
  CMP-KDO biosynthesis, ribulose-5P => CMP-KDO (M00063)
  dTDP-L-Rha biosynthesis, Glc-1P => dTDP-L-Rha (M00793)
  GDP-L-Fuc biosynthesis, GDP-Man => GDP-L-Fuc (M01016)
  UDP-GlcA/GalA biosynthesis, UDP-Glc => UDP-GlcA => UDP-GalA (M00999)
  UDP-Galf biosynthesis, UDP-Glc => UDP-Galf (M01004)
  GDP-L-Fuc biosynthesis, L-Fuc => GDP-L-Fuc (M01001)
  GDP-Man biosynthesis, Fru-6P => GDP-Man (M01000)
